# Cardiolipin Biosynthesis CL(22:5(7Z,10Z,13Z,16Z,19Z)/16:0/16:0/16:0) (SMP0234015)

Organism: Homo sapiens
Category: Metabolite Pathway / Metabolic

## Description
Cardiolipin (CL) is an important component of the inner mitochondrial membrane where it constitutes about 20% of the total lipid composition. It is essential for the optimal function of numerous enzymes that are involved in mitochondrial energy metabolism (Wikipedia). Cardiolipin biosynthesis occurs mainly in the mitochondria, but there also exists an alternative synthesis route for CDP-diacylglycerol that takes place in the endoplasmic reticulum. This second route may supplement this pathway. All membrane-localized enzymes are coloured dark green in the image. First, dihydroxyacetone phosphate (or glycerone phosphate) from glycolysis is used by the cytosolic enzyme glycerol-3-phosphate dehydrogenase [NAD(+)] to synthesize sn-glycerol 3-phosphate. Second, the mitochondrial outer membrane enzyme glycerol-3-phosphate acyltransferase esterifies an acyl-group to the sn-1 position of sn-glycerol 3-phosphate to form 1-acyl-sn-glycerol 3-phosphate (lysophosphatidic acid or LPA). Third, the enzyme 1-acyl-sn-glycerol-3-phosphate acyltransferase converts LPA into phosphatidic acid (PA or 1,2-diacyl-sn-glycerol 3-phosphate) by esterifying an acyl-group to the sn-2 position of the glycerol backbone. PA is then transferred to the inner mitochondrial membrane to continue cardiolipin synthesis. Fourth, magnesium-dependent phosphatidate cytidylyltransferase catalyzes the conversion of PA into CDP-diacylglycerol. Fifth, CDP-diacylglycerol--glycerol-3-phosphate 3-phosphatidyltransferase synthesizes phosphatidylglycerophosphate (PGP). Sixth, phosphatidylglycerophosphatase and protein-tyrosine phosphatase dephosphorylates PGP to form phosphatidylglycerol (PG). Last, cardiolipin synthase catalyzes the synthesis of cardiolipin by transferring a phosphatidyl group from a second CDP-diacylglycerol to PG. It requires a divalent metal cation cofactor.

## Proteins
Glycerol-3-phosphate dehydrogenase [NAD(+)], cytoplasmic (GPD1, P21695); 1-Acyl-sn-glycerol-3-phosphate acyltransferase epsilon (AGPAT5, Q9NUQ2); Phosphatidate cytidylyltransferase 2 (CDS2, O95674); CDP-diacylglycerol--glycerol-3-phosphate 3-phosphatidyltransferase, mitochondrial (PGS1, Q32NB8); Phosphatidylglycerophosphatase and protein-tyrosine phosphatase 1 (PTPMT1, Q8WUK0); Cardiolipin synthase (CRLS1, Q9UJA2); Glycerol-3-phosphate acyltransferase

## Genes in the diagram
GPAM

## Metabolites
CDP-DG(16:0/16:0); CDP-DG(22:5(7Z,10Z,13Z,16Z,19Z)/16:0); Clupanodonoyl-CoA; Coenzyme A; Cytidine monophosphate; Cytidine triphosphate; Dihydroxyacetone phosphate; Glycerol 3-phosphate; Hydrogen Ion; LysoPA(22:5(7Z,10Z,13Z,16Z,19Z)/0:0); NAD; NADH; PA(22:5(7Z,10Z,13Z,16Z,19Z)/16:0); PG(16:0/16:0); PGP(22:5(7Z,10Z,13Z,16Z,19Z)/16:0); Phosphate; Pyrophosphate; Water

## Reactions among these elements
1. Cytidine triphosphate + PA(22:5(7Z,10Z,13Z,16Z,19Z)/16:0) => Pyrophosphate + CDP-DG(22:5(7Z,10Z,13Z,16Z,19Z)/16:0); catalysed by Phosphatidate cytidylyltransferase 2 (CDS2)
2. Dihydroxyacetone phosphate + NADH => Glycerol 3-phosphate + NAD; catalysed by Glycerol-3-phosphate dehydrogenase [NAD(+)], cytoplasmic (GPD1)
3. CDP-DG(22:5(7Z,10Z,13Z,16Z,19Z)/16:0) + Glycerol 3-phosphate => PGP(22:5(7Z,10Z,13Z,16Z,19Z)/16:0) + Cytidine monophosphate; catalysed by CDP-diacylglycerol--glycerol-3-phosphate 3-phosphatidyltransferase, mitochondrial (PGS1)
4. Clupanodonoyl-CoA + Glycerol 3-phosphate => Coenzyme A + LysoPA(22:5(7Z,10Z,13Z,16Z,19Z)/0:0); catalysed by Glycerol-3-phosphate acyltransferase (GPAM)

## References
PMID 16678169, PMID 21173190, PMID 22409430, PMID 18238778, PMID 24549054, PMID 7772607, PMID 14702039, PMID 17974005